siroheme biosynthesis in an organism or community that the file does not name
Subsystem of Leptolyngbya_sp.O-77 (paromita98/RECONSTRUCTION-OF-GENOME-SCALE-METABOLIC-MODEL), a genome-scale metabolic model of an organism or community that the file does not name. It holds 4 reactions and 3 genes.

1. S-Adenosyl-L-methionine:uroporphyrin-III C-methyltransferase (rxn02056_c0), EC 4.99.1.4
   Sirohydrochlorin + Fe2+ → 2 H+ + Siroheme  (cytosol)
   Genes: NZ_AP017367_1_4086915_4087709

2. S-Adenosyl-L-methionine:uroporphyrin-III C-methyltransferase (rxn02287_c0), EC 2.1.1.107
   2 S-Adenosyl-L-methionine + UroporphyrinogenIII ⇌ H+ + 2 S-Adenosyl-homocysteine + Precorrin 2  (cytosol)
   Genes: NZ_AP017367_1_1791877_1792602 or NZ_AP017367_1_276221_276928

3. S-adenosyl-L-methionine:uroporphyrinogen-III C-methyltransferase (rxn05005_c0), EC 2.1.1.107
   S-Adenosyl-L-methionine + UroporphyrinogenIII ⇌ H+ + S-Adenosyl-homocysteine + Precorrin 1  (cytosol)
   Genes: NZ_AP017367_1_1791877_1792602 or NZ_AP017367_1_276221_276928

4. S-adenosyl-L-methionine:precorrin-1 C-methyltransferase (rxn05006_c0), EC 2.1.1.107
   S-Adenosyl-L-methionine + Precorrin 1 ⇌ S-Adenosyl-homocysteine + Precorrin 2  (cytosol)
   Genes: NZ_AP017367_1_1791877_1792602 or NZ_AP017367_1_276221_276928